# Pyruvate metabolism - Salmonella enterica subsp. enterica serovar Enteritidis EC20090135
KEGG pathway sena00620
Organism: Salmonella enterica subsp. enterica serovar Enteritidis EC20090135 (Prokaryotes > Bacteria > Enterobacteria > Salmonella)
Derived from the reference map by orthology, which does not show that the pathway is active here.
Class: Metabolism > Carbohydrate metabolism

## Pyruvate oxidation, pyruvate => acetyl-CoA (module M00307, complete in this genome)
Step 1: Pyruvate + Thiamin diphosphate => 2-(alpha-Hydroxyethyl)thiamine diphosphate. Pyruvate + Thiamin diphosphate <=> 2-(alpha-Hydroxyethyl)thiamine diphosphate + CO2 (R00014, EC 1.2.4.1). Catalysed by pyruvate dehydrogenase E1 component: aceE (AU38_00770).
Step 2: 2-(alpha-Hydroxyethyl)thiamine diphosphate + Enzyme N6-(lipoyl)lysine <=> [Dihydrolipoyllysine-residue acetyltransferase] S-acetyldihydrolipoyllysine + Thiamin diphosphate (R03270, EC 1.2.4.1). Catalysed by pyruvate dehydrogenase E1 component: aceE.
Step 3: [Dihydrolipoyllysine-residue acetyltransferase] S-acetyldihydrolipoyllysine <=> Acetyl-CoA + Enzyme N6-(dihydrolipoyl)lysine. Acetyl-CoA + Enzyme N6-(dihydrolipoyl)lysine <=> CoA + [Dihydrolipoyllysine-residue acetyltransferase] S-acetyldihydrolipoyllysine (R02569, EC 2.3.1.12). Catalysed by pyruvate dehydrogenase E2 component (dihydrolipoyllysine-residue acetyltransferase): aceF (AU38_00775).
- Alternative to steps 1-3: Pyruvate => Acetyl-CoA. Pyruvate + CoA + NAD+ <=> Acetyl-CoA + CO2 + NADH + H+ (R00209, EC 1.2.1.104). Catalysed by pyruvate dehydrogenase E1 component: aceE; dihydrolipoyl dehydrogenase: AU38_00780; pyruvate dehydrogenase E2 component (dihydrolipoyllysine-residue acetyltransferase): aceF. Alternatively: 2 Reduced ferredoxin + Acetyl-CoA + CO2 + 2 H+ <=> 2 Oxidized ferredoxin + Pyruvate + CoA (R01196, EC 1.2.7.1). Catalysed by pyruvate-ferredoxin/flavodoxin oxidoreductase: AU38_07235. Alternatively: Pyruvate + CoA + Oxidized flavodoxin <=> Acetyl-CoA + CO2 + Reduced flavodoxin (R10866, EC 1.2.8.1). Catalysed by pyruvate-ferredoxin/flavodoxin oxidoreductase: AU38_07235.
Step 4: Enzyme N6-(dihydrolipoyl)lysine <=> Enzyme N6-(lipoyl)lysine. Enzyme N6-(dihydrolipoyl)lysine + NAD+ <=> Enzyme N6-(lipoyl)lysine + NADH + H+ (R07618, EC 1.8.1.4). Catalysed by dihydrolipoyl dehydrogenase: AU38_00780.

## Phosphate acetyltransferase-acetate kinase pathway, acetyl-CoA => acetate (module M00579, complete in this genome)
Step 1: Acetyl-CoA <=> Acetyl phosphate. Acetyl-CoA + Orthophosphate <=> CoA + Acetyl phosphate (R00230, EC 2.3.1.8). Catalysed by phosphotransacetylase: AU38_12410; phosphate acetyltransferase: AU38_11730.
Step 2: Acetyl phosphate <=> Acetate. ATP + Acetate <=> ADP + Acetyl phosphate (R00315, EC 2.7.2.1). Catalysed by acetate kinase: AU38_11725.

## CAM (Crassulacean acid metabolism), dark (module M00168, complete in this genome)
Step 1: Phosphoenolpyruvate + CO2 => Oxaloacetate. Orthophosphate + Oxaloacetate <=> H2O + Phosphoenolpyruvate + CO2 (R00345, EC 4.1.1.31). Catalysed by phosphoenolpyruvate carboxylase: AU38_20230.
Step 2: Oxaloacetate <=> (S)-Malate. (S)-Malate + NAD+ <=> Oxaloacetate + NADH + H+ (R00342, EC 1.1.1.37). Catalysed by malate dehydrogenase: AU38_16265.

## Further reactions
- (S)-Malate <=> Pyruvate + CO2. (S)-Malate + NADP+ <=> Pyruvate + CO2 + NADPH + H+ (R00216, EC 1.1.1.40). Catalysed by malate dehydrogenase (oxaloacetate-decarboxylating)(NADP+): AU38_12435.
- Pyruvate <=> Phosphoenolpyruvate. ATP + Pyruvate + H2O <=> AMP + Phosphoenolpyruvate + Orthophosphate (R00199, EC 2.7.9.2). Catalysed by pyruvate, water dikinase: AU38_08775.
- Phosphoenolpyruvate => Pyruvate. ATP + Pyruvate <=> ADP + Phosphoenolpyruvate (R00200, EC 2.7.1.40). Catalysed by pyruvate kinase: AU38_05770, AU38_08635.
- Acetyl phosphate => Acetate. Acetyl phosphate + H2O <=> Acetate + Orthophosphate (R00317, EC 3.6.1.7). Catalysed by acylphosphatase: AU38_04895.
- Acetyl-CoA + Formate <=> Pyruvate. Acetyl-CoA + Formate <=> CoA + Pyruvate (R00212, EC 2.3.1.54). Catalysed by formate C-acetyltransferase: AU38_04550, AU38_15695.
- Acetate <=> Acetyl adenylate. ATP + Acetate <=> Diphosphate + Acetyl adenylate (R00316, EC 6.2.1.1). Catalysed by acetyl-CoA synthetase: AU38_20905.
- Acetyl adenylate <=> Acetyl-CoA. Acetyl adenylate + CoA <=> AMP + Acetyl-CoA (R00236, EC 6.2.1.1). Catalysed by acetyl-CoA synthetase: AU38_20905.
- Acetyl-CoA => Acetoacetyl-CoA. 2 Acetyl-CoA <=> CoA + Acetoacetyl-CoA (R00238, EC 2.3.1.9). Catalysed by acetyl-CoA C-acetyltransferase: AU38_14540.
- Acetyl-CoA => (S)-Malate. (S)-Malate + CoA <=> Acetyl-CoA + H2O + Glyoxylate (R00472, EC 2.3.3.9). Catalysed by malate synthase: AU38_20535.
- (S)-Malate <=> Pyruvate. (S)-Malate + NAD+ <=> Pyruvate + CO2 + NADH + H+ (R00214, EC 1.1.1.38). Catalysed by malate dehydrogenase (oxaloacetate-decarboxylating): AU38_07690.
- Pyruvate => Acetate. Pyruvate + Ubiquinone + H2O <=> Acetate + Ubiquinol + CO2 (R03145, EC 1.2.5.1). Catalysed by pyruvate dehydrogenase (quinone): AU38_04375.
- Acetyl-CoA => Malonyl-CoA. ATP + Acetyl-CoA + HCO3- <=> ADP + Orthophosphate + Malonyl-CoA (R00742, EC 6.4.1.2). Catalysed by acetyl-CoA carboxylase, biotin carboxylase subunit: AU38_16375; acetyl-CoA carboxylase carboxyl transferase subunit alpha: AU38_01185; acetyl-CoA carboxylase carboxyl transferase subunit beta: AU38_11880; acetyl-CoA carboxylase biotin carboxyl carrier protein: AU38_16370.
- Acetyl-CoA => alpha-Isopropylmalate. alpha-Isopropylmalate + CoA <=> Acetyl-CoA + 3-Methyl-2-oxobutanoic acid + H2O (R01213, EC 2.3.3.13). Catalysed by 2-isopropylmalate synthase: AU38_00570.
- Pyruvate <=> (R)-Lactate. (R)-Lactate + Quinone <=> Pyruvate + Hydroquinone (R11591, EC 1.1.5.12). Catalysed by D-lactate dehydrogenase (quinone): AU38_10920.
- (R)-Lactate <=> Pyruvate. (R)-Lactate + NAD+ <=> Pyruvate + NADH + H+ (R00704, EC 1.1.1.28). Catalysed by D-lactate dehydrogenase (quinone): AU38_10920; D-lactate dehydrogenase: AU38_07250.
- Oxaloacetate <=> Phosphoenolpyruvate. ATP + Oxaloacetate <=> ADP + Phosphoenolpyruvate + CO2 (R00341, EC 4.1.1.49). Catalysed by phosphoenolpyruvate carboxykinase (ATP): AU38_16970.
- Phosphoenolpyruvate => Pyruvate. Nucleoside triphosphate + Pyruvate <=> NDP + Phosphoenolpyruvate (R02320, EC 2.7.1.40). Catalysed by pyruvate kinase: AU38_05770, AU38_08635.
- Oxaloacetate => Pyruvate. Oxaloacetate + 2 Sodium cation <=> Pyruvate + CO2 + 2 Sodium cation (R12212, EC 7.2.4.2). Catalysed by oxaloacetate decarboxylase (Na+ extruding) subunit alpha: AU38_00275, AU38_03710, AU38_16230; oxaloacetate decarboxylase (Na+ extruding) subunit gamma: AU38_00280, AU38_16235, AU38_23310; carboxybiotin decarboxylase: AU38_00270, AU38_03715, AU38_16225.
- (S)-Malate <=> Fumarate. (S)-Malate <=> Fumarate + H2O (R01082, EC 4.2.1.2). Catalysed by fumarate hydratase D: AU38_08585; fumarate hydratase, class I: AU38_08180, AU38_21040; fumarate hydratase subunit alpha: AU38_03685; fumarate hydratase subunit beta: AU38_03680; fumarate hydratase, class II: fumC (AU38_08175).
- Fumarate => Succinate. Quinone + Succinate <=> Hydroquinone + Fumarate (R02164, EC 1.3.5.1). Catalysed by succinate dehydrogenase flavoprotein subunit: AU38_21240; succinate dehydrogenase iron-sulfur subunit: AU38_21235; succinate dehydrogenase subunit C: AU38_21230; succinate dehydrogenase subunit D: AU38_21225.
- (S)-Lactate => Pyruvate. (S)-Lactate + 2 Ferricytochrome c <=> Pyruvate + 2 Ferrocytochrome c + 2 H+ (R00196, EC 1.1.2.3). Catalysed by L-lactate dehydrogenase (cytochrome): lldD (AU38_17960).
- Ethanol <=> Acetaldehyde. Ethanol + NADP+ <=> Acetaldehyde + NADPH + H+ (R00746, EC 1.1.1.2). Catalysed by alcohol/geraniol dehydrogenase (NADP+): AU38_21860.
- Acetaldehyde <=> Acetyl-CoA. Acetaldehyde + CoA + NAD+ <=> Acetyl-CoA + NADH + H+ (R00228, EC 1.2.1.10). Catalysed by aldehyde dehydrogenase: AU38_12395; acetaldehyde dehydrogenase / alcohol dehydrogenase: AU38_06620.
- Acetaldehyde <=> Acetate. Acetaldehyde + NADP+ + H2O <=> Acetate + NADPH + H+ (R00711, EC 1.2.1.-). Catalysed by aldehyde dehydrogenase: AU38_17890.
- Ethanol <=> Acetaldehyde. Ethanol + NAD+ <=> Acetaldehyde + NADH + H+ (R00754, EC 1.1.1.1). Catalysed by alcohol dehydrogenase: AU38_19820; S-(hydroxymethyl)glutathione dehydrogenase / alcohol dehydrogenase: AU38_07365; alcohol dehydrogenase: AU38_12385; acetaldehyde dehydrogenase / alcohol dehydrogenase: AU38_06620; alcohol dehydrogenase, propanol-preferring: adhP (AU38_07685).
- (R)-S-Lactoylglutathione => (R)-Lactate. (R)-S-Lactoylglutathione + H2O <=> Glutathione + (R)-Lactate (R01736, EC 3.1.2.6). Catalysed by hydroxyacylglutathione hydrolase: AU38_01330, AU38_04670.
- (R)-Lactaldehyde <=> Methylglyoxal. (R)-Lactaldehyde + NAD+ <=> Methylglyoxal + NADH + H+ (R02527, EC 1.1.1.79). Catalysed by glyoxylate/hydroxypyruvate reductase: ghrA (AU38_09890).
- (R)-S-Lactoylglutathione <=> Methylglyoxal. (R)-S-Lactoylglutathione <=> Glutathione + Methylglyoxal (R02530, EC 4.4.1.5). Catalysed by lactoylglutathione lyase: AU38_08345.

## Other genes on the map
- AU38_17715: D-glycerate dehydrogenase [K00090; EC 1.1.1.79, 1.1.1.81, 1.1.1.215]
- [EC:4.2.1.2]

## Modules complete in this genome
- Phosphate acetyltransferase-acetate kinase pathway, acetyl-CoA => acetate (M00579)
- CAM (Crassulacean acid metabolism), dark (M00168)
- Pyruvate oxidation, pyruvate => acetyl-CoA (M00307)
